# Butanoate metabolism - Bacillus sp. Man122
KEGG pathway bacm00650
Organism: Bacillus sp. Man122 (Prokaryotes > Bacteria > Bacilli > Bacillus)
Derived from the reference map by orthology, which does not show that the pathway is active here.
Only part of this genome's gene assignments is listed here.
Class: Metabolism > Carbohydrate metabolism

## Reactions
- (S)-3-Hydroxy-3-methylglutaryl-CoA => Acetoacetate + Acetyl-CoA. (S)-3-Hydroxy-3-methylglutaryl-CoA <=> Acetyl-CoA + Acetoacetate (R01360, EC 4.1.3.4). Catalysed by hydroxymethylglutaryl-CoA lyase: ldeG (MAK48_10060).
- Succinate <=> Fumarate. Quinone + Succinate <=> Hydroquinone + Fumarate (R02164, EC 1.3.5.1). Catalysed by succinate dehydrogenase iron-sulfur subunit: sdhB (MAK48_14565).
- Pyruvate => (S)-2-Acetolactate. (S)-2-Acetolactate + CO2 <=> 2 Pyruvate (R00226, EC 2.2.1.6). Catalysed by acetolactate synthase I/II/III large subunit: ilvB (MAK48_14500); acetolactate synthase I/III small subunit: ilvN (MAK48_14495).
- (R)-Acetoin <=> (R,R)-Butane-2,3-diol. (R,R)-Butane-2,3-diol + NAD+ <=> (R)-Acetoin + NADH + H+ (R02946, EC 1.1.1.4). Catalysed by (R,R)-butanediol dehydrogenase / meso-butanediol dehydrogenase / diacetyl reductase: bdhA (MAK48_03455).
- Diacetyl => (R)-Acetoin. (R)-Acetoin + NAD+ <=> Diacetyl + NADH + H+ (R02855, EC 1.1.1.303). Catalysed by (R,R)-butanediol dehydrogenase / meso-butanediol dehydrogenase / diacetyl reductase: bdhA.
- Butanoyl-CoA <=> Butanoylphosphate. Butanoyl-CoA + Orthophosphate <=> CoA + Butanoylphosphate (R01174, EC 2.3.1.19). Catalysed by phosphate butyryltransferase: yqiS (MAK48_12235).
- Butanoyl-CoA => Crotonoyl-CoA. Butanoyl-CoA + FAD <=> FADH2 + Crotonoyl-CoA (R01175, EC 1.3.8.1). Catalysed by butyryl-CoA dehydrogenase: acdA (MAK48_19200).
- Butanoic acid <=> Butanoylphosphate. ATP + Butanoic acid <=> ADP + Butanoylphosphate (R01688, EC 2.7.2.7). Catalysed by butyrate kinase: buk (MAK48_12225).
- meso-2,3-Butanediol <=> (S)-Acetoin. meso-2,3-Butanediol + NAD+ <=> (S)-Acetoin + NADH + H+ (R10504, EC 1.1.1.-). Catalysed by (R,R)-butanediol dehydrogenase / meso-butanediol dehydrogenase / diacetyl reductase: bdhA.
